# Cardiolipin Biosynthesis CL(14:0/14:1(9Z)/15:0/18:1(11Z)) (SMP0096318, PW097341)

Organism: Drosophila melanogaster
Category: Metabolite Pathway / Metabolic

## Summary
Cardiolipin (CL) is an important component of the inner mitochondrial membrane where it constitutes about 20% of the total lipid composition. It is essential for the optimal function of numerous enzymes that are involved in mitochondrial energy metabolism (Wikipedia). Cardiolipin biosynthesis occurs mainly in the mitochondria, but there also exists an alternative synthesis route for CDP-diacylglycerol that takes place in the endoplasmic reticulum. This second route may supplement this pathway. All membrane-localized enzymes are coloured dark green in the image. First, dihydroxyacetone phosphate (or glycerone phosphate) from glycolysis is used by the cytosolic enzyme glycerol-3-phosphate dehydrogenase [NAD(+)] to synthesize sn-glycerol 3-phosphate. Second, the mitochondrial outer membrane enzyme glycerol-3-phosphate acyltransferase esterifies an acyl-group to the sn-1 position of sn-glycerol 3-phosphate to form 1-acyl-sn-glycerol 3-phosphate (lysophosphatidic acid or LPA). Third, the enzyme 1-acyl-sn-glycerol-3-phosphate acyltransferase converts LPA into phosphatidic acid (PA or 1,2-diacyl-sn-glycerol 3-phosphate) by esterifying an acyl-group to the sn-2 position of the glycerol backbone. PA is then transferred to the inner mitochondrial membrane to continue cardiolipin synthesis. Fourth, magnesium-dependent phosphatidate cytidylyltransferase catalyzes the conversion of PA into CDP-diacylglycerol. Fifth, CDP-diacylglycerol--glycerol-3-phosphate 3-phosphatidyltransferase synthesizes phosphatidylglycerophosphate (PGP). Sixth, phosphatidylglycerophosphatase and protein-tyrosine phosphatase dephosphorylates PGP to form phosphatidylglycerol (PG). Last, cardiolipin synthase catalyzes the synthesis of cardiolipin by transferring a phosphatidyl group from a second CDP-diacylglycerol to PG. It requires a divalent metal cation cofactor.

## Steps
1. NADH + Dihydroxyacetone phosphate + Hydrogen Ion => NAD + Glycerol 3-phosphate; enzyme: Glycerol-3-phosphate dehydrogenase [NAD(+)], cytoplasmic (Gpdh)
2. Tetradecanoyl-CoA + Glycerol 3-phosphate => Coenzyme A + LPA(14:0/0:0); enzyme: BcDNA.GH07066 (mino)
3. LPA(14:0/0:0) + Myristoleoyl-CoA => Coenzyme A + PA(14:0/14:1(9Z)); enzyme: 1-acyl-sn-glycerol-3-phosphate acyltransferase (Agpat1)
4. Transport: PA(14:0/14:1(9Z)) [Mitochondrial Outer Membrane] => PA(14:0/14:1(9Z)) [Mitochondrial Inner Membrane]
5. PA(14:0/14:1(9Z)) + Cytidine triphosphate => CDP-DG(14:0/14:1(9Z)) + Pyrophosphate; enzyme: Phosphatidate cytidylyltransferase (CdsA-RA); EC 2.7.7.41
6. CDP-DG(14:0/14:1(9Z)) + Glycerol 3-phosphate => Cytidine monophosphate + PGP(14:0/14:1(9Z)); enzyme: CDP-diacylglycerol--glycerol-3-phosphate 3-phosphatidyltransferase (PL D); EC 2.7.8.5
7. Water + PGP(14:0/14:1(9Z)) => PG(14:0/14:1(9Z)) + Phosphate; enzyme: Phosphatidylglycerophosphatase and protein-tyrosine phosphatase 1 (PTPMT1)
8. PG(14:0/14:1(9Z)) + CDP-DG(15:0/18:1(11Z)) => Cytidine monophosphate + CL(14:0/14:1(9Z)/15:0/18:1(11Z)); enzyme: Probable cardiolipin synthase (CMP-forming) (CLS)

## Linked pathways
Glycolysis via Dihydroxyacetone phosphate

## Proteins
Phosphatidate cytidylyltransferase (CdsA-RA, B6IDT4); BcDNA.GH07066 (mino, Q9Y137); 1-acyl-sn-glycerol-3-phosphate acyltransferase (Agpat1, Q9VYJ4); Glycerol-3-phosphate dehydrogenase [NAD(+)], cytoplasmic (Gpdh, Q9VML0); CDP-diacylglycerol--glycerol-3-phosphate 3-phosphatidyltransferase (PL D, Q9VE36); Phosphatidylglycerophosphatase and protein-tyrosine phosphatase 1 (PTPMT1, Q9VCI6); Probable cardiolipin synthase (CMP-forming) (CLS, Q9VBN4)

## Metabolites
CDP-DG(14:0/14:1(9Z)); CDP-DG(15:0/18:1(11Z)); CL(14:0/14:1(9Z)/15:0/18:1(11Z)); Coenzyme A; Cytidine monophosphate; Cytidine triphosphate; Dihydroxyacetone phosphate; Glycerol 3-phosphate; Hydrogen Ion; LPA(14:0/0:0); Myristoleoyl-CoA; NAD; NADH; PA(14:0/14:1(9Z)); PG(14:0/14:1(9Z)); PGP(14:0/14:1(9Z)); Phosphate; Pyrophosphate; Tetradecanoyl-CoA; Water

## References
PMID 21676256, PMID 22409430, PMID 21985965, PMID 10731132, PMID 12537568, PMID 12537572